Reactions with no subsystem in Deferribacter desulfuricans (strain DSM 14783 / JCM 11476 / NBRC 101012 / SSM1) (part 3 of 4)
Subsystem of Path2Models BMID000000142019, a genome-scale metabolic model of Deferribacter desulfuricans (strain DSM 14783 / JCM 11476 / NBRC 101012 / SSM1). It holds 520 reactions and 332 genes.

reaction | equation | compartment | EC | gene rule | PMID
MNXR22344_i | H2O + (2E)-3-[(3aS,4S,5R,7aS)-5-hydroxy-7a-methyl-1-oxo-octahydro-1H-inden-4-yl]prop-2-enoyl-CoA <-> 3-[(3aS,4S,5R,7aS)-5-hydroxy-7a-methyl-1-oxo-octahydro-1H-inden-4-yl]-3-hydroxypropanoyl-CoA | intracellular | 4.2.1.- | - | -
acetyl-CoA:acetoin O-acetyltransferase | H(+) + NADH(2-) + acetyl-CoA(4-) + acetaldehyde <-> CoA + acetoin + NAD(+) | intracellular | 2.3.1.190 | - | -
MNXR62610_i | H(+) + NADH(2-) + 3-oxodecanoyl-CoA <-> (S)-3-hydroxydecanoyl-CoA + NAD(+) | intracellular | 1.1.1.35 | - | -
MNXR62629_i | H(+) + NADH(2-) + 3-oxohexanoyl-CoA <-> (S)-3-hydroxyhexanoyl-CoA + NAD(+) | intracellular | 1.1.1.35 | - | -
MNXR21331_i | H(+) + NADH(2-) + 4-hydroxybenzoyl-acetyl-CoA <-> 3-(4-hydroxyphenyl)-3-hydroxy-propionyl-CoA + NAD(+) | intracellular | 1.1.1.35 | MetaCyc_GJ90_1456_MONOMER | -
MNXR21330_i | H2O + 4-coumaroyl-CoA <-> 3-(4-hydroxyphenyl)-3-hydroxy-propionyl-CoA | intracellular | 4.2.1.17 | MetaCyc_GJ90_327_MONOMER or MetaCyc_GJ90_328_MONOMER or MetaCyc_GJ90_2071_MONOMER or MetaCyc_GJ90_2073_MONOMER | -
MNXR22324_i | H(+) + NADH(2-) + 3,22-dioxochol-4-en-24-oyl-CoA <-> NAD(+) + 22-hydroxy-3-oxochol-4-en-24-oyl-CoA | intracellular | 1.1.1.35 | MetaCyc_GJ90_1456_MONOMER | -
4-(phosphonooxy)threonine:NAD oxidoreductase | NADH(2-) + 3-ammonio-2-oxopropyl phosphate(1-) + CO(2) <-> 4-(phosphonooxy)-L-threonine + NAD(+) | intracellular | 1.1.1.262 | MetaCyc_GJ90_1868_MONOMER | -
MNXR20704_i | H2O + octanal + NAD(+) <-> 2 H(+) + NADH(2-) + octanoate | intracellular | 1.2.1.3 | MetaCyc_GJ90_1915_MONOMER | -
MNXR62675_i | H(+) + NADH(2-) + propanoyl-CoA <-> CoA + NAD(+) + propanal | intracellular | 1.2.1.- | - | -
MNXR61938_i | DNA + NAD(+) + (deoxynucleotides)(m) <-> AMP + beta-nicotinamide D-ribonucleotide + (deoxynucleotides)(m) | intracellular | 6.5.1.2 | MetaCyc_GJ90_528_MONOMER | -
MNXR24110_i | H(+) + NADH(2-) + a [pyruvate dehydrogenase E2 protein] N6-lipoyl-L-lysine <-> a [pyruvate dehydrogenase E2 protein] N6-dihydrolipoyl-L-lysine + NAD(+) | intracellular | 1.8.1.4 | - | -
MNXR24111_i | CoA + a [pyruvate dehydrogenase E2 protein] N6-S-acetyldihydrolipoyl-L-lysine <-> a [pyruvate dehydrogenase E2 protein] N6-dihydrolipoyl-L-lysine + acetyl-CoA(4-) | intracellular | 2.3.1.12 | - | -
MNXR61995_i | CoA + 3-oxo-fatty acyl-CoA(4-) <-> acetyl-CoA(4-) + a 2,3,4-saturated fatty acyl CoA | intracellular | 2.3.1.16 | MetaCyc_GJ90_1455_MONOMER | -
MNXR63113_i | CoA + 3-oxodecanoyl-CoA <-> acetyl-CoA(4-) + octanoyl-CoA(4-) | intracellular | 2.3.1.16 | - | -
MNXR21332_i | CoA + 4-hydroxybenzoyl-acetyl-CoA <-> acetyl-CoA(4-) + 4-hydroxybenzoyl-CoA(4-) | intracellular | 2.3.1.16 | MetaCyc_GJ90_1455_MONOMER or MetaCyc_GJ90_1924_MONOMER | -
MNXR62627_i | CoA + 3-oxohexanoyl-CoA <-> acetyl-CoA(4-) + butanoyl-CoA | intracellular | 2.3.1.16 | - | -
MNXR22325_i | CoA + 3,22-dioxochol-4-en-24-oyl-CoA <-> acetyl-CoA(4-) + 3-oxo-23,24-bisnorchol-4-en-22-oyl-CoA | intracellular | 2.3.1.16 | MetaCyc_GJ90_1455_MONOMER | -
MNXR61851_i | CoA + acetoacetyl-CoA <-> 2 acetyl-CoA(4-) | intracellular | 2.3.1.9 | MetaCyc_GJ90_1924_MONOMER or MetaCyc_GJ90_1831_MONOMER | -
MNXR62028_i | CoA + 2-methylacetoacetyl-CoA(4-) <-> acetyl-CoA(4-) + propanoyl-CoA | intracellular | 2.3.1.9 | MetaCyc_GJ90_1831_MONOMER | -
MNXR62625_i | CoA + β-ketovaleryl-CoA <-> acetyl-CoA(4-) + propanoyl-CoA | intracellular | 2.3.1.9 | MetaCyc_GJ90_1831_MONOMER | -
MNXR61853_i | CoA + a [methyl-Co(III) corrinoid Fe-S protein] + carbon monoxide <-> acetyl-CoA(4-) + a [Co(I) corrinoid Fe-S protein] | intracellular | 2.3.1.169 | MetaCyc_GJ90_2069_MONOMER | -
MNXR63875_i | a biotinylated [BCCP dimer] + malonyl-CoA <-> a carboxylated-biotinylated [BCCP dimer] + acetyl-CoA(4-) | intracellular | 6.4.1.2 | MetaCyc_GJ90_565_MONOMER or MetaCyc_GJ90_1163_MONOMER | -
MNXR22346_i | H2O + 3-[(3aS,4S,5R,7aS)-5-hydroxy-7a-methyl-1-oxo-octahydro-1H-inden-4-yl]-3-oxopropanoyl-CoA <-> H(+) + 3-[(3aS,4S,5R,7aS)-5-hydroxy-7a-methyl-1-oxo-octahydro-1H-indene-4-carboxylate + acetyl-CoA(4-) | intracellular | 3.1.2.- | - | -
MNXR61623_i | acetoacetate + butanoyl-CoA <-> butyrate + acetoacetyl-CoA | intracellular | 2.8.3.9 | MetaCyc_GJ90_1914_MONOMER | -
MNXR64155_i | acetoacetate + succinyl-CoA <-> succinate(2-) + acetoacetyl-CoA | intracellular | 2.8.3.5 | MetaCyc_GJ90_1914_MONOMER | -
MNXR64187_i | ADP + phosphate + succinyl-CoA <-> CoA + succinate(2-) + ATP | intracellular | 6.2.1.5 | MetaCyc_GJ90_912_MONOMER or MetaCyc_GJ90_913_MONOMER | -
MNXR61630_i | 3-oxo monocarboxylic acid + succinyl-CoA <-> 3-oxo-fatty acyl-CoA(4-) + succinate(2-) | intracellular | 2.8.3.5 | MetaCyc_GJ90_1914_MONOMER | -
MNXR2041_i | diphosphate(3-) + AMP + octanoyl-CoA(4-) <-> CoA + ATP + octanoate | intracellular | 6.2.1.2, 6.2.1.3 | MetaCyc_GJ90_555_MONOMER | -
RXN66-479 | phytenal: C20H38O + NAD(+) + H2O <-> phytenate: C20H37O2 + NADH(2-) + 2 H(+) | intracellular | - | - | -
RXN66-480 | phytenate: C20H37O2 + ATP + CoA <-> phytenoyl-CoA: C41H68N7O17P3S + AMP + diphosphate(3-) | intracellular | - | MetaCyc_GJ90_555_MONOMER or MetaCyc_GJ90_631_MONOMER or MetaCyc_GJ90_1457_MONOMER or MetaCyc_GJ90_1486_MONOMER | -
MNXR20784_i | H(+) + canavaninosuccinate + diphosphate(3-) + AMP <-> O-ureidohomoserine + ATP + L-aspartate(1-) | intracellular | 6.3.4.5 | MetaCyc_GJ90_1616_MONOMER | -
diphosphate phosphohydrolase | H(+) + 2 phosphate <-> diphosphate(3-) + H2O | intracellular | 3.6.1.1 | MetaCyc_GJ90_209_MONOMER | -
MNXR20176_i | a biotinylated [BCCP monomer] + diphosphate(3-) + AMP <-> a [biotin-carboxyl-carrier protein monomer] + ATP + biotin | intracellular | 6.3.4.15 | MetaCyc_GJ90_1553_MONOMER | -
MNXR49040_i | H(+) + biotin + 2 5'-deoxyadenosine + 2 L-methionine zwitterion + an unsulfurated sulfur acceptor <-> dethiobiotin(1-) + 2 S-adenosyl-L-methionine + S-sulfanyl-[acceptor] | intracellular | 2.8.1.6 | MetaCyc_GJ90_1292_MONOMER | -
MNXR49618_i | an L-cysteine desulfurase + S-sulfanyl-[acceptor] <-> an [L-cysteine desulfurase]-S-sulfanyl-L-cysteine + a sulfur acceptor | intracellular | - | MetaCyc_GJ90_1548_MONOMER or MetaCyc_GJ90_2168_MONOMER | -
MNXR22265_i | AMP + an L-cysteine desulfurase + a thiocarboxy-adenylated-[ThiS-Protein] <-> an [L-cysteine desulfurase]-S-sulfanyl-L-cysteine + a carboxy-adenylated-[ThiS sulfur-carrier protein] | intracellular | - | - | -
MNXR24160_i | L-cysteine zwitterion + an L-cysteine desulfurase <-> L-alanine zwitterion + an [L-cysteine desulfurase]-S-sulfanyl-L-cysteine | intracellular | 2.8.1.7 | MetaCyc_GJ90_1548_MONOMER or MetaCyc_GJ90_2168_MONOMER | -
MNXR49832_i | L-cysteine zwitterion + a [ThiI sulfur-carrier protein]-L-cysteine <-> a [ThiI sulfur-carrier protein]-S-sulfanylcysteine + L-alanine zwitterion | intracellular | 2.8.1.7 | MetaCyc_GJ90_1548_MONOMER or MetaCyc_GJ90_2168_MONOMER | -
MNXR24016_i | a ThiI sulfur-carrier protein + AMP + a thiocarboxy-adenylated-[ThiS-Protein] <-> a [ThiI sulfur-carrier protein]-S-sulfanylcysteine + a carboxy-adenylated-[ThiS sulfur-carrier protein] | intracellular | - | - | -
MNXR62633_i | H(+) + L-cysteine zwitterion + a sulfur acceptor <-> L-alanine zwitterion + S-sulfanyl-[acceptor] | intracellular | 2.8.1.7 | MetaCyc_GJ90_1548_MONOMER or MetaCyc_GJ90_2168_MONOMER | -
MNXR61903_i | S-adenosyl-L-methionine + peptidyl-glutamate <-> a protein-L-glutamate--O5-methyl-ester + S-adenosyl-L-homocysteine | intracellular | 2.1.1.80 | MetaCyc_GJ90_427_MONOMER or MetaCyc_GJ90_1195_MONOMER | -
MNXR62022_i | methanol + peptidyl-glutamate <-> a protein-L-glutamate--O5-methyl-ester + H2O | intracellular | 3.1.1.61 | MetaCyc_GJ90_415_MONOMER or MetaCyc_GJ90_1191_MONOMER | -
MNXR710_i | H(+) + S-adenosyl-L-homocysteine + menaquinol-8 <-> S-adenosyl-L-methionine + 2-demethylmenaquinol-8 | intracellular | 2.1.1.163 | MetaCyc_GJ90_1631_MONOMER | -
MNXR20781_i | S-adenosyl-L-methionine + an inactive ribonucleoside triphosphate reductase <-> an active ribonucleoside triphosphate reductase + 5'-deoxyadenosine + L-methionine zwitterion | intracellular | 1.97.1.- | MetaCyc_GJ90_1623_MONOMER | -
MNXR49917_i | S-adenosyl-L-methionine + a reduced flavodoxin + a [formate C acetyltransferase]-glycine <-> a [formate C acetyltransferase]-glycin -2-yl radical + a flavodoxin semiquinone + 5'-deoxyadenosine + L-methionine zwitterion | intracellular | 1.97.1.4 | MetaCyc_GJ90_636_MONOMER or MetaCyc_GJ90_2099_MONOMER | -
MNXR61744_i | H2O + a protein with N-terminal methionine <-> L-methionine zwitterion + a peptide | intracellular | 3.4.11.18 | MetaCyc_GJ90_1740_MONOMER | -
MNXR61806_i | H2O + peptidoglycan <-> N-acetylmuramate + a peptide | intracellular | 3.4.24.32, 3.5.1.28 | MetaCyc_GJ90_15_MONOMER | -
MNXR61742_i | protein polypeptide chain <-> a peptide | intracellular | 3.4.11.15, 3.4.11.20, 3.4.11.21, 3.4.11.3, 3.4.11.6, 3.4.18.1, 3.4.21.-, 3.4.21.1, 3.4.21.10, 3.4.21.100, 3.4.21.102, 3.4.21.103, 3.4.21.106, 3.4.21.107, 3.4.21.108, 3.4.21.109, 3.4.21.112, 3.4.21.117, 3.4.21.118, 3.4.21.12, 3.4.21.19, 3.4.21.2, 3.4.21.20, 3.4.21.25, 3.4.21.26, 3.4.21.3, 3.4.21.34, 3.4.21.35, 3.4.21.36, 3.4.21.37, 3.4.21.39, 3.4.21.4, 3.4.21.48, 3.4.21.49, 3.4.21.50, 3.4.21.53, 3.4.21.57, 3.4.21.59, 3.4.21.61, 3.4.21.62, 3.4.21.63, 3.4.21.64, 3.4.21.65, 3.4.21.66, 3.4.21.67, 3.4.21.70, 3.4.21.71, 3.4.21.76, 3.4.21.78, 3.4.21.79, 3.4.21.80, 3.4.21.81, 3.4.21.82, 3.4.21.90, 3.4.21.91, 3.4.21.92, 3.4.21.93, 3.4.21.94, 3.4.21.96, 3.4.21.97, 3.4.21.99, 3.4.22.1, 3.4.22.10, 3.4.22.15, 3.4.22.16, 3.4.22.2, 3.4.22.25, 3.4.22.27, 3.4.22.3, 3.4.22.30, 3.4.22.31, 3.4.22.32, 3.4.22.33, 3.4.22.34, 3.4.22.35, 3.4.22.37, 3.4.22.38, 3.4.22.39, 3.4.22.41, 3.4.22.42, 3.4.22.43, 3.4.22.44, 3.4.22.46, 3.4.22.47, 3.4.22.48, 3.4.22.50, 3.4.22.51, 3.4.22.52, 3.4.22.6, 3.4.22.67, 3.4.22.7, 3.4.22.8, 3.4.23.1, 3.4.23.12, 3.4.23.16, 3.4.23.18, 3.4.23.19, 3.4.23.2, 3.4.23.20, 3.4.23.21, 3.4.23.22, 3.4.23.23, 3.4.23.24, 3.4.23.25, 3.4.23.26, 3.4.23.28, 3.4.23.29, 3.4.23.3, 3.4.23.30, 3.4.23.31, 3.4.23.32, 3.4.23.34, 3.4.23.40, 3.4.23.41, 3.4.23.42, 3.4.23.44, 3.4.23.47, 3.4.23.49, 3.4.23.5, 3.4.24.1, 3.4.24.11, 3.4.24.12, 3.4.24.15, 3.4.24.17, 3.4.24.18, 3.4.24.20, 3.4.24.21, 3.4.24.22, 3.4.24.23, 3.4.24.24, 3.4.24.25, 3.4.24.26, 3.4.24.27, 3.4.24.28, 3.4.24.29, 3.4.24.30, 3.4.24.31, 3.4.24.33, 3.4.24.34, 3.4.24.35, 3.4.24.36, 3.4.24.37, 3.4.24.38, 3.4.24.39, 3.4.24.40, 3.4.24.41, 3.4.24.42, 3.4.24.43, 3.4.24.44, 3.4.24.45, 3.4.24.46, 3.4.24.47, 3.4.24.48, 3.4.24.49, 3.4.24.50, 3.4.24.51, 3.4.24.52, 3.4.24.53, 3.4.24.54, 3.4.24.6, 3.4.24.60, 3.4.24.61, 3.4.24.62, 3.4.24.63, 3.4.24.65, 3.4.24.66, 3.4.24.67, 3.4.24.69, 3.4.24.72, 3.4.24.73, 3.4.24.74, 3.4.24.78, 3.4.24.81, 3.4.24.83, 3.4.24.85, 3.4.25.1, 5.3.4.1 | MetaCyc_GJ90_198_MONOMER or MetaCyc_GJ90_1354_MONOMER or MetaCyc_GJ90_200_MONOMER or MetaCyc_GJ90_1695_MONOMER | -
MNXR61786_i | H2O + a peptide with a leader sequence <-> a leader sequence + a peptide | intracellular | 3.4.21.89 | MetaCyc_GJ90_2088_MONOMER or MetaCyc_GJ90_119_MONOMER | -
MNXR61958_i | 5-L-glutamyl amino acid + a peptide <-> a (5-L-glutamyl)-L-peptide + an L-amino acid | intracellular | 2.3.2.2 | MetaCyc_GJ90_766_MONOMER | -
MNXR36926_i | L-proline + an L-amino acid <-> a dipeptide with proline at carboxy terminal + H2O | intracellular | 3.4.13.9 | MetaCyc_GJ90_261_MONOMER or MetaCyc_GJ90_450_MONOMER | -
MNXR61739_i | H2O + a peptide <-> an L-amino acid + a peptide | intracellular | 3.4.11.1, 3.4.11.14, 3.4.11.16, 3.4.11.9, 3.4.16.5, 3.4.17.1, 3.4.17.18, 3.4.17.19 | MetaCyc_GJ90_2067_MONOMER | -
MNXR63863_i | a peptide <-> a cleaved lipoprotein signal peptide + H2O | intracellular | 3.4.21.- | MetaCyc_GJ90_2088_MONOMER | -
MNXR61799_i | a prolipoprotein + H2O <-> a cleaved lipoprotein signal peptide + lipoprotein | intracellular | 3.4.23.36 | MetaCyc_GJ90_67_MONOMER or MetaCyc_GJ90_1178_MONOMER | -
MNXR61809_i | H2O + a O-sialoglycoprotein <-> a peptide | intracellular | 3.4.24.57 | MetaCyc_GJ90_1356_MONOMER | -
MNXR61801_i | a cleaved type IV prepillin + a peptide <-> a type IV prepillin | intracellular | 3.4.23.43 | MetaCyc_GJ90_114_MONOMER | -
S-adenosyl-L-methionine:tRNA 5-methylaminomethyl-2-thiouridine methyltransferase | H(+) + S-adenosyl-L-homocysteine + tRNA containing 5-methylaminomethyl-2-thiouridylate <-> S-adenosyl-L-methionine + a tRNA containing 5-aminomethyl-2-thiouridine | intracellular | 2.1.1.61 | MetaCyc_GJ90_1146_MONOMER | -
MNXR24277_i | S-adenosyl-L-homocysteine + a methylated ribosomal protein L11 <-> S-adenosyl-L-methionine + a non-methylated ribosomal protein L11 | intracellular | - | MetaCyc_GJ90_1407_MONOMER | -
MNXR6043_i | S-adenosyl-L-homocysteine + precorrin-2(7-) <-> S-adenosyl-L-methionine + precorrin-1(8-) | intracellular | 2.1.1.107 | MetaCyc_GJ90_2050_MONOMER | -
S-adenosyl-L-methionine:uroporphyrinogen-III C-methyltransferase | H(+) + S-adenosyl-L-homocysteine + precorrin-1(8-) <-> S-adenosyl-L-methionine + uroporphyrinogen III(8-) | intracellular | 2.1.1.107 | MetaCyc_GJ90_2050_MONOMER | -
MNXR49698_i | S-adenosyl-L-homocysteine + a methylated methyl acceptor <-> S-adenosyl-L-methionine + a demethylated methyl acceptor | intracellular | 2.1.1.- | - | -
MNXR5286_i | H(+) + 2 S-adenosyl-L-homocysteine + precorrin-2(7-) <-> 2 S-adenosyl-L-methionine + uroporphyrinogen III(8-) | intracellular | 2.1.1.107 | MetaCyc_GJ90_2050_MONOMER | -
MNXR4115_i | H(+) + precorrin-3A(7-) + S-adenosyl-L-homocysteine <-> S-adenosyl-L-methionine + precorrin-2(7-) | intracellular | 2.1.1.130 | MetaCyc_GJ90_2049_MONOMER | -
MNXR63613_i | 4 H(+) + cobalt-precorrin-2 <-> precorrin-2(7-) + Co(2+) | intracellular | 4.99.1.3 | MetaCyc_GJ90_2054_MONOMER | -
MNXR9219_i | 2 H(+) + S-adenosyl-L-methionine + cobalt-precorrin-7 <-> CO(2) + S-adenosyl-L-homocysteine + cobalt-precorrin-8x | intracellular | 2.1.1.196 | MetaCyc_GJ90_2037_MONOMER | -
MNXR37818_i | cobalt-precorrin-8x <-> cobyrinate | intracellular | - | MetaCyc_GJ90_2048_MONOMER | -
MNXR17541_i | H(+) + S-adenosyl-L-homocysteine + cobalt-precorrin-7 <-> S-adenosyl-L-methionine + cobalt-precorrin-6B | intracellular | 2.1.1.- | MetaCyc_GJ90_2037_MONOMER | -
MNXR1262_i | H(+) + cobalt-precorrin-6A + NADPH <-> cobalt-precorrin-6B + NADP(+) | intracellular | - | MetaCyc_GJ90_2047_MONOMER | -
MNXR32099_i | H(+) + NADPH + precorrin-6A <-> NADP(+) + precorrin-6B | intracellular | 1.3.1.54 | MetaCyc_GJ90_2047_MONOMER | -
MNXR3146_i | H(+) + (S)-2-hydroxy-2-ethyl-3-oxobutanoate + NADPH <-> (2R,3R)-2,3-dihydroxy-3-methylpentanoate + NADP(+) | intracellular | 1.1.1.86 | MetaCyc_GJ90_1653_MONOMER | -
RXN-14050 | 1-pyrroline-3-hydroxy-5-carboxylate + NADP(+) + 2 H2O <-> NADPH + H(+) + 4-hydroxy-L-glutamate: C5H8NO5 | intracellular | - | MetaCyc_GJ90_1058_MONOMER | -
RXN-13824 | precorrin-6B + S-adenosyl-L-methionine <-> precorrin-7: C44H52N4O14 + S-adenosyl-L-homocysteine + CO(2) + 3 H(+) | intracellular | - | MetaCyc_GJ90_2037_MONOMER | -
MNXR9218_i | 2 H(+) + S-adenosyl-L-homocysteine + cobalt-precorrin-6A <-> S-adenosyl-L-methionine + cobalt-precorrin-5B | intracellular | 2.1.1.195 | MetaCyc_GJ90_2038_MONOMER | -
MNXR9226_i | H2O + cobalt-precorrin-5A <-> H(+) + cobalt-precorrin-5B + acetaldehyde | intracellular | 3.7.1.12 | MetaCyc_GJ90_2035_MONOMER | -
MNXR19333_i | nitroethane + dioxygen <-> nitrite + acetaldehyde + MNXM9214_i | intracellular | 1.13.12.16 | MetaCyc_GJ90_1823_MONOMER | -
MNXR62049_i | nitrite + ferricytochrome <-> nitrate + ferrocytochrome | intracellular | 1.9.6.1 | MetaCyc_GJ90_1815_MONOMER or MetaCyc_GJ90_1816_MONOMER or MetaCyc_GJ90_1817_MONOMER | -
MNXR61471_i | 7 H(+) + nitrite + 6 a reduced c-type cytochrome <-> NH4(+) + 2 H2O + 6 ferricytochrome c | intracellular | 1.7.2.2 | - | -
MNXR61914_i | 2 H2O + 4 ferricytochrome c <-> 4 a reduced c-type cytochrome + dioxygen | intracellular | 1.9.3.1 | - | -
MNXR22215_i | 2 Fe(2+) + 2 dioxygen <-> 2 Fe(3+) + 2 superoxide | intracellular | - | - | -
MNXR62621_i | H(+) + Fe(2+) + hydrogen peroxide <-> Fe(3+) + H2O + hydroxyl | intracellular | - | - | -
MNXR62372_i | H(+) + 8-oxo-dGTP <-> dGTP(3-) + hydroxyl | intracellular | - | - | -
MNXR62371_i | H(+) + 8-oxo-GTP <-> GTP + hydroxyl | intracellular | - | - | -
rubredoxin:superoxide oxidoreductase | 2 H(+) + superoxide + a reduced rubredoxin <-> hydrogen peroxide + an oxidized rubredoxin | intracellular | 1.15.1.2 | MetaCyc_GJ90_1009_MONOMER | -
(S)-2-Hydroxy-acid:oxygen 2-oxidoreductase | hydrogen peroxide + a 2-oxocarboxylate <-> a (2S)-2-hydroxycarboxylate + dioxygen | intracellular | 1.1.3.15 | MetaCyc_GJ90_1335_MONOMER or MetaCyc_GJ90_1336_MONOMER | -
RXN-13836 | a 7-hydroxy-long-chain acyl-[acp]: + a reduced flavodoxin + dioxygen <-> a 7,8-dihydroxy-long-chain acyl-[acp]: + an oxidized flavodoxin + H2O | intracellular | - | - | -
MNXR24226_i | H(+) + NH4(+) <-> NH4(+) | intracellular | - | - | -
MNXR37815_i | H(+) + S-adenosyl-L-homocysteine + cobalt-precorrin-3 <-> S-adenosyl-L-methionine + cobalt-precorrin-2 | intracellular | 2.1.1.151 | MetaCyc_GJ90_2049_MONOMER | -
MNXR64212_i | H(+) + S-adenosyl-L-homocysteine + a tRNA containing 5-methyluridine54 <-> S-adenosyl-L-methionine + a tRNA uridine54 | intracellular | 2.1.1.35 | MetaCyc_GJ90_227_MONOMER | -
RXN-13826 | precorrin-7: C44H52N4O14 + S-adenosyl-L-methionine <-> precorrin-8X(7-) + S-adenosyl-L-homocysteine + 2 H(+) | intracellular | - | MetaCyc_GJ90_2037_MONOMER | -
MNXR62388_i | a 3-oxo-glutaryl-[acp] methyl ester + CoA + CO(2) <-> a malonyl-[acp] + malonyl-CoA methyl ester | intracellular | 2.3.1.180 | MetaCyc_GJ90_152_MONOMER | -
MNXR63788_i | H(+) + a palmitoyl-[acp] + malonyl-CoA <-> a 3-oxo-stearoyl-[acp] + CoA + CO(2) | intracellular | 2.3.1.41 | - | -
MNXR22886_i | H(+) + 3-methyl-2-oxobutanoate <-> CO(2) + isobutyraldehyde | intracellular | 4.1.1.72 | MetaCyc_GJ90_1655_MONOMER | -
R03758 | 2 H(+) + L-2-amino-3-oxobutanoate <-> ammonioacetone + CO(2) | intracellular | 1.1.1.103 | - | -
MNXR64061_i | H(+) + 2-carboxyl-cerotoyl-CoA <-> hexacosanoyl-CoA + CO(2) | intracellular | 6.4.1.3 | MetaCyc_GJ90_1220_MONOMER or MetaCyc_GJ90_1221_MONOMER | -
MNXR24112_i | H(+) + pyruvate + a [pyruvate dehydrogenase E2 protein] N6-lipoyl-L-lysine <-> CO(2) + a [pyruvate dehydrogenase E2 protein] N6-S-acetyldihydrolipoyl-L-lysine | intracellular | 1.2.4.1 | - | -
MNXR62612_i | Thiamine diphosphate + a [pyruvate dehydrogenase E2 protein] N6-S-acetyldihydrolipoyl-L-lysine <-> a [pyruvate dehydrogenase E2 protein] N6-lipoyl-L-lysine + 2-Hydroxyethyl-ThPP | intracellular | - | - | -
2-Acetolactate pyruvate-lyase (carboxylating) | pyruvate + 2-Hydroxyethyl-ThPP <-> H(+) + 2-acetyllactate + Thiamine diphosphate | intracellular | 2.2.1.6 | DEFDS_1666 or DEFDS_1667 | -
MNXR63715_i | 4-hydroxybenzoate + all-trans-Heptaprenyl diphosphate <-> diphosphate(3-) + 3-heptaprenyl-4-hydroxybenzoate | intracellular | 2.5.1.39 | MetaCyc_GJ90_321_MONOMER | -
MNXR56197_i | H(+) + diphosphate(3-) + 3-decaprenyl-4-hydroxybenzoate <-> 4-hydroxybenzoate + all-trans-decaprenyl diphosphate | intracellular | 2.5.1.39 | MetaCyc_GJ90_321_MONOMER | -
MNXR21421_i | 4-hydroxybenzoate + a polyisoprenyl diphosphate <-> diphosphate(3-) + a 4-hydroxy-3-polyprenylbenzoate | intracellular | 2.5.1.39 | MetaCyc_GJ90_321_MONOMER | -
Deoxynucleoside triphosphate:DNA deoxynucleotidyltransferase | 2'-deoxyribonucleoside triphosphate + DNA <-> diphosphate(3-) + DNA | intracellular | 2.7.7.31, 2.7.7.49, 2.7.7.7 | MetaCyc_GJ90_1003_MONOMER or MetaCyc_GJ90_1_MONOMER or MetaCyc_GJ90_143_MONOMER or MetaCyc_GJ90_473_MONOMER or MetaCyc_GJ90_882_MONOMER or MetaCyc_GJ90_1962_MONOMER or MetaCyc_GJ90_1997_MONOMER | -
MNXR61655_i | H2O + a RNA-DNA hybrid <-> DNA + a nucleoside monophosphate | intracellular | 3.1.26.4 | MetaCyc_GJ90_186_MONOMER or MetaCyc_GJ90_1472_MONOMER | -
MNXR38001_i | a tRNA precursor with a 5' extension and a short 3' extension <-> a tRNA precursor with a 5' extension + a nucleoside monophosphate | intracellular | 3.1.13.5 | - | -
MNXR37944_i | a tRNA precursor with a 5' extension and a long 3' trailer <-> a tRNA precursor with a 5' extension + a nucleoside monophosphate | intracellular | 3.1.13.1 | MetaCyc_GJ90_650_MONOMER | -
MNXR37999_i | ribonucleoside diphosphate + a tRNA precursor with a 5' extension <-> a tRNA precursor with a 5' extension and a short 3' extension + phosphate | intracellular | 2.7.7.56 | MetaCyc_GJ90_442_MONOMER | -
MNXR24313_i | a polycistronic tRNA precursor <-> a tRNA precursor with a 5' extension and a short 3' extension + a polycistronic tRNA precursor | intracellular | 3.1.26.12 | MetaCyc_GJ90_650_MONOMER | -
MNXR37998_i | a tRNA precursor with a 5' extension and a long 3' trailer <-> a tRNA precursor with a 5' extension and a short 3' extension + a nucleoside monophosphate | intracellular | 3.1.13.1 | MetaCyc_GJ90_650_MONOMER | -
MNXR19665_i | a tRNA precursor with a 5' extension and a short 3' extension <-> a single-stranded RNA + a tRNA precursor with a short 3' extension | intracellular | 3.1.26.5 | MetaCyc_GJ90_348_MONOMER or MetaCyc_GJ90_650_MONOMER | -
MNXR19663_i | RNase III mRNA processing substrate <-> RNase III processing product mRNA + 2 a single-stranded RNA | intracellular | 3.1.26.3 | MetaCyc_GJ90_650_MONOMER or MetaCyc_GJ90_157_MONOMER | -
MNXR24321_i | RNase E mRNA processing substrate <-> RNase E processing product mRNA + a single-stranded RNA | intracellular | 3.1.26.12 | MetaCyc_GJ90_650_MONOMER | -
MNXR19661_i | RNase E degradation substrate mRNA <-> a single-stranded RNA | intracellular | 3.1.26.12 | MetaCyc_GJ90_650_MONOMER | -
MNXR24322_i | 5S rRNA + 2 a single-stranded RNA <-> 9S rRNA | intracellular | 3.1.26.12 | MetaCyc_GJ90_650_MONOMER | -
MNXR24308_i | a tRNA precursor with a 5' extension <-> a single-stranded RNA + an uncharged tRNA | intracellular | 3.1.26.5 | MetaCyc_GJ90_650_MONOMER | -
MNXR24323_i | RNase G degradation substrate mRNA <-> 2 a single-stranded RNA | intracellular | 3.1.26.12 | MetaCyc_GJ90_650_MONOMER | -
MNXR38002_i | a tRNA precursor with a short 3' extension <-> an uncharged tRNA + a nucleoside monophosphate | intracellular | 3.1.13.5 | - | -
MNXR38000_i | ribonucleoside diphosphate + an uncharged tRNA <-> a tRNA precursor with a short 3' extension + phosphate | intracellular | 2.7.7.56 | MetaCyc_GJ90_442_MONOMER | -
5'-ribonucleotide phosphohydrolase | H2O + a nucleoside monophosphate <-> ribonucleoside + phosphate | intracellular | 3.1.3.31, 3.1.3.5 | MetaCyc_GJ90_1259_MONOMER | -
MNXR36946_i | H2O + ribonucleoside triphosphate <-> H(+) + diphosphate(3-) + a nucleoside monophosphate | intracellular | 3.6.1.19 | MetaCyc_GJ90_1783_MONOMER | -
MNXR37948_i | DNA <-> a nucleoside monophosphate | intracellular | 3.1.11.- | MetaCyc_GJ90_1003_MONOMER | -
MNXR61637_i | H2O + single-stranded DNA <-> a single-stranded oligodeoxyribonucleotide + a nucleoside monophosphate | intracellular | 3.1.11.6 | MetaCyc_GJ90_938_MONOMER or MetaCyc_GJ90_1080_MONOMER | -
MNXR36848_i | a nucleoside monophosphate <-> RNase II degradation substrate mRNA | intracellular | 3.1.13.1 | MetaCyc_GJ90_650_MONOMER | -
MNXR55347_i | diphosphate(3-) + AMP + α-linolenoyl-CoA <-> CoA + ATP + alpha-linolenate | intracellular | 6.2.1.3 | MetaCyc_GJ90_555_MONOMER or MetaCyc_GJ90_631_MONOMER or MetaCyc_GJ90_1457_MONOMER or MetaCyc_GJ90_1486_MONOMER | -
MNXR62726_i | diphosphate(3-) + AMP + eicosapentaenoyl-CoA <-> CoA + all-cis-5,8,11,14,17-icosapentaenoate + ATP | intracellular | 6.2.1.3 | MetaCyc_GJ90_555_MONOMER or MetaCyc_GJ90_631_MONOMER or MetaCyc_GJ90_1457_MONOMER or MetaCyc_GJ90_1486_MONOMER | -
MNXR1994_i | caprate + CoA + ATP <-> diphosphate(3-) + AMP + decanoyl-CoA | intracellular | 6.2.1.3 | MetaCyc_GJ90_555_MONOMER | -
MNXR63932_i | H(+) + a 1,2-diacylglycerol-3-phosphate + CTP(3-) <-> diphosphate(3-) + a CDP-2,3,4-saturated-diacylglycerol | intracellular | 2.7.7.41 | MetaCyc_GJ90_124_MONOMER | -
RXN66-483 | a 2-methyl branched 2,3,4-saturated fatty acid: + CoA + ATP <-> a 2-methyl branched 2,3,4-saturated fatty acyl-CoA: + diphosphate(3-) + AMP | intracellular | - | MetaCyc_GJ90_555_MONOMER | -
MNXR2015_i | diphosphate(3-) + AMP + linoleoyl-CoA(4-) <-> CoA + linoleate + ATP | intracellular | 6.2.1.3 | MetaCyc_GJ90_555_MONOMER or MetaCyc_GJ90_631_MONOMER or MetaCyc_GJ90_1457_MONOMER or MetaCyc_GJ90_1486_MONOMER | -